MegaModel for ASV00082;seqs=402005;samples=650 from 1 members (ModelSEED/MicrobiomeNotebooks): Peptidoglycan Metabolism
Organism: an organism or community that the file does not name
4 reactions and 3 genes.
The model file names no subsystems; reactions are grouped by the subsystem or pathway that their identifiers have in BiGG, VMH, KEGG or MetaCyc, so a group may be only a fragment of its pathway.

reaction | equation | compartment | EC | gene rule | PMID
GLNSP1: glutamine synthetase (uaaAgld) | Undecaprenyl-diphospho-N-acetylmuramoyl-(N-acetylglucosamine)-L-alanyl-D-glutamyl-L-lysyl-D-alanyl-D-alanine + ATP + Ammonium -> Undecaprenyl-diphospho-N-acetylmuramoyl-(N-acetylglucosamine)-L-alanyl-D-glutaminyl-L-lysyl-D-alanyl-D-alanine + ADP + H+ + phosphate | cytosol | 6.3.1.2 | BN3261_RS00940 | -
PAPPT2: phospho-N-acetylmuramoyl-pentapeptide-transferase (gamma-glutamate) | UDP-N-acetylmuramoyl-L-alanyl-gamma-D-glutamyl-L-lysyl-D-alanyl-D-alanine + Undecaprenyl phosphate -> Undecaprenyl-diphospho-N-acetylmuramoyl-L-alanyl-gamma-D-glutamyl-L-lysyl-D-alanyl-D-alanine + UMP | cytosol | 2.7.8.13 | BN3261_RS15935 | -
UAGPT2: UDP-N-acetylglucosamine-N-acetylmuramyl-(pentapeptide)pyrophosphoryl-undecaprenol N-acetylglucosamine transferase | Undecaprenyl-diphospho-N-acetylmuramoyl-L-alanyl-gamma-D-glutamyl-L-lysyl-D-alanyl-D-alanine + UDP-N-acetyl-alpha-D-glucosamine(2-) -> H+ + Undecaprenyl-diphospho-N-acetylmuramoyl-(N-acetylglucosamine)-L-alanyl-gamma-D-glutamyl-L-lysyl-D-alanyl-D-alanine + UDP | cytosol | 2.4.1.227 | BN3261_RS10330 | -
GLNSP2: glutamine synthetase (uaaGgla) | Undecaprenyl-diphospho-N-acetylmuramoyl-(N-acetylglucosamine)-L-alanyl-gamma-D-glutamyl-L-lysyl-D-alanyl-D-alanine + ATP + Ammonium -> Undecaprenyl-diphospho-N-acetylmuramoyl-(N-acetylglucosamine)-L-alanyl-D-isoglutaminyl-L-lysyl-D-alanyl-D-alanine + ADP + H+ + phosphate | cytosol | 6.3.1.2 | BN3261_RS00940 | -